Pantothenate and CoA biosynthesis - Prochlorococcus marinus MIT 9312
KEGG pathway pmi00770
Organism: Prochlorococcus marinus MIT 9312 (Prokaryotes > Bacteria > Cyanobacteriota > Prochlorococcus)
The steps and any description are KEGG's general ones. This genome's genes are matched to them by orthology.
Class: Metabolism > Metabolism of cofactors and vitamins

## Coenzyme A biosynthesis, pantothenate => CoA (module M00120, complete in this genome)
Step 1: Pantothenate => D-4'-Phosphopantothenate. ATP + Pantothenate <=> ADP + D-4'-Phosphopantothenate (R03018, EC 2.7.1.33). Catalysed by type III pantothenate kinase: PMT9312_0083.
Step 2: D-4'-Phosphopantothenate => (R)-4'-Phosphopantothenoyl-L-cysteine. CTP + D-4'-Phosphopantothenate + L-Cysteine <=> CMP + Diphosphate + (R)-4'-Phosphopantothenoyl-L-cysteine (R04231, EC 6.3.2.5). Catalysed by phosphopantothenoylcysteine decarboxylase / phosphopantothenate---cysteine ligase: PMT9312_0231.
Step 3: (R)-4'-Phosphopantothenoyl-L-cysteine => Pantetheine 4'-phosphate. (R)-4'-Phosphopantothenoyl-L-cysteine <=> Pantetheine 4'-phosphate + CO2 (R03269, EC 4.1.1.36). Catalysed by phosphopantothenoylcysteine decarboxylase / phosphopantothenate---cysteine ligase: PMT9312_0231.
Step 4: Pantetheine 4'-phosphate <=> Dephospho-CoA. ATP + Pantetheine 4'-phosphate <=> Diphosphate + Dephospho-CoA (R03035, EC 2.7.7.3). Catalysed by pantetheine-phosphate adenylyltransferase: PMT9312_0916.
Step 5: Dephospho-CoA => CoA. ATP + Dephospho-CoA <=> ADP + CoA (R00130, EC 2.7.1.24). Catalysed by dephospho-CoA kinase: PMT9312_0050.

## Pantothenate biosynthesis, valine/L-aspartate => pantothenate (module M00119, partly present)
Step 1: L-Valine <=> 3-Methyl-2-oxobutanoic acid. L-Valine + 2-Oxoglutarate <=> 3-Methyl-2-oxobutanoic acid + L-Glutamate (R01214, EC 2.6.1.42). Catalysed by branched-chain amino acid aminotransferase: PMT9312_0922, PMT9312_1786.
Step 2: 3-Methyl-2-oxobutanoic acid => 2-Dehydropantoate. 5,10-Methylenetetrahydrofolate + 3-Methyl-2-oxobutanoic acid + H2O <=> Tetrahydrofolate + 2-Dehydropantoate (R01226, EC 2.1.2.11). Catalysed by 3-methyl-2-oxobutanoate hydroxymethyltransferase: PMT9312_1406.
Step 3: 2-Dehydropantoate <=> (R)-Pantoate. Reaction R02472. No gene is listed for this step.
Step 4: New starting compound: L-Aspartate => beta-Alanine. Reaction R00489. No gene is listed for this step.
Step 5: (R)-Pantoate + beta-Alanine => Pantothenate. ATP + (R)-Pantoate + beta-Alanine <=> AMP + Diphosphate + Pantothenate (R02473, EC 6.3.2.1). Catalysed by pantoate ligase / CMP/dCMP kinase: PMT9312_1682.

## Further reactions
- 3-Aminopropanal => beta-Alanine. 3-Aminopropanal + NAD+ + H2O <=> beta-Alanine + NADH + H+ (R00904, EC 1.2.1.3). Catalysed by aldehyde dehydrogenase (NAD+): PMT9312_0337.
- Pyruvate => (S)-2-Acetolactate. (S)-2-Acetolactate + CO2 <=> 2 Pyruvate (R00226, EC 2.2.1.6). Catalysed by acetolactate synthase I/II/III large subunit: PMT9312_0526; acetolactate synthase I/III small subunit: PMT9312_1253.
- (S)-2-Acetolactate => (R)-2,3-Dihydroxy-3-methylbutanoate. (R)-2,3-Dihydroxy-3-methylbutanoate + NADP+ <=> (S)-2-Acetolactate + NADPH + H+ (R04439, EC 1.1.1.86). Catalysed by ketol-acid reductoisomerase: PMT9312_1412.
- (R)-2,3-Dihydroxy-3-methylbutanoate => 3-Methyl-2-oxobutanoic acid. (R)-2,3-Dihydroxy-3-methylbutanoate <=> 3-Methyl-2-oxobutanoic acid + H2O (R04441, EC 4.2.1.9). Catalysed by dihydroxy-acid dehydratase: PMT9312_0782.
- Pantetheine => Pantetheine 4'-phosphate. ATP + Pantetheine <=> ADP + Pantetheine 4'-phosphate (R02971, EC 2.7.1.33). Catalysed by type III pantothenate kinase: PMT9312_0083.
- N-((R)-Pantothenoyl)-L-cysteine => (R)-4'-Phosphopantothenoyl-L-cysteine. ATP + N-((R)-Pantothenoyl)-L-cysteine <=> ADP + (R)-4'-Phosphopantothenoyl-L-cysteine (R04391, EC 2.7.1.33). Catalysed by type III pantothenate kinase: PMT9312_0083.

## Modules complete in this genome
- Valine/isoleucine biosynthesis, pyruvate => valine / 2-oxobutanoate => isoleucine (M00019)
- Coenzyme A biosynthesis, pantothenate => CoA (M00120)
